One subsystem of bin19.fa_assembly.RAST.mdl (vicru93/Community-scale-metabolic-modelling-in-AD), a genome-scale metabolic model of an organism or community that the file does not name: 14 reactions and 26 genes.
The model file names no subsystems; reactions are grouped by the subsystem or pathway that their identifiers have in BiGG, VMH, KEGG or MetaCyc, so a group may be only a fragment of its pathway.

1. N-Succinyl-LL-2,6-diaminoheptanedioate amidohydrolase, EC 3.5.1.18
   H2O + N-Succinyl-L-2,6-diaminopimelate <-> Succinate + LL-2,6-Diaminopimelate  (cytosol)
   Genes: bin19.fa_assembly.RAST.CDS.2447_mRNA and bin19.fa_assembly.RAST.CDS.2447

2. LL-2,6-Diaminoheptanedioate 2-epimerase, EC 5.1.1.7
   LL-2,6-Diaminopimelate <-> meso-2,6-Diaminopimelate  (cytosol)
   Genes: bin19.fa_assembly.RAST.CDS.1650 and bin19.fa_assembly.RAST.CDS.920 and bin19.fa_assembly.RAST.CDS.154 and bin19.fa_assembly.RAST.CDS.1509_mRNA and bin19.fa_assembly.RAST.CDS.1509 and bin19.fa_assembly.RAST.CDS.1650_mRNA and bin19.fa_assembly.RAST.CDS.154_mRNA and bin19.fa_assembly.RAST.CDS.920_mRNA

3. UDP-N-acetylmuramoyl-L-alanyl-D-glutamate:(L)-meso-2,6-diaminoheptanedioate gamma-ligase (ADP-forming), EC 6.3.2.13
   ATP + meso-2,6-Diaminopimelate + UDP-N-acetylmuramoyl-L-alanyl-D-glutamate -> ADP + Phosphate + H+ + UDP-N-acetylmuramoyl-L-alanyl-D-gamma-glutamyl-meso-2-6-diaminopimelate  (cytosol)
   Genes: bin19.fa_assembly.RAST.CDS.2949 and bin19.fa_assembly.RAST.CDS.2949_mRNA

4. UDP-N-acetylmuramoyl-L-alanyl-D-glutamyl-meso-2,6-diaminoheptanedioate:D-alanyl-D-alanine ligase(ADP-forming), EC 6.3.2.15, 6.3.2.10
   ATP + Ala-Ala + UDP-N-acetylmuramoyl-L-alanyl-D-gamma-glutamyl-meso-2-6-diaminopimelate -> ADP + Phosphate + H+ + UDP-N-acetylmuramoyl-L-alanyl-D-glutamyl-6-carboxy-L-lysyl-D-alanyl- D-alanine  (cytosol)
   Genes: bin19.fa_assembly.RAST.CDS.2081 and bin19.fa_assembly.RAST.CDS.2081_mRNA and bin19.fa_assembly.RAST.CDS.2696_mRNA and bin19.fa_assembly.RAST.CDS.2696

5. meso-2,6-diaminoheptanedioate carboxy-lyase (L-lysine-forming), EC 4.1.1.20
   H+ + meso-2,6-Diaminopimelate -> CO2 + L-Lysine  (cytosol)
   Genes: bin19.fa_assembly.RAST.CDS.574 and bin19.fa_assembly.RAST.CDS.574_mRNA

6. LL-2,6-diaminoheptanedioate:2-oxoglutarate aminotransferase, EC 2.6.1.83
   2-Oxoglutarate + LL-2,6-Diaminopimelate -> H2O + L-Glutamate + H+ + tetrahydrodipicolinate  (cytosol)
   Genes: bin19.fa_assembly.RAST.CDS.155_mRNA and bin19.fa_assembly.RAST.CDS.155

7. Acetyl-L,L-diaminopimelate aminotransferase, EC 2.6.1.-
   L-2-Acetamido-6-oxopimelate + L-Glutamate -> N-acetyl-LL-2,6-diaminopimelate + 2-Oxoglutarate  (cytosol)

8. N6-Acetyl-LL-2,6-diaminoheptanedioate amidohydrolase, EC 3.5.1.47
   H2O + N-acetyl-LL-2,6-diaminopimelate -> Acetate + LL-2,6-Diaminopimelate  (cytosol)

9. 2,3,4,5-Tetrahydrodipicolinate:NADP+ oxidoreductase, EC 1.3.1.26
   NADP + tetrahydrodipicolinate <-> NADPH + H+ + Dihydrodipicolinate  (cytosol)
   Genes: bin19.fa_assembly.RAST.CDS.1293_mRNA and bin19.fa_assembly.RAST.CDS.1293

10. 2,3,4,5-tetrahydrodipicolinate:NADP+ 4-oxidoreductase
   H2O + NADP + tetrahydrodipicolinate <-> NADPH + H+ + (2S,4S)-4-Hydroxy-2,3,4,5-tetrahydrodipicolinate  (cytosol)
   Genes: bin19.fa_assembly.RAST.CDS.1293_mRNA and bin19.fa_assembly.RAST.CDS.1293

11. 2,3,4,5-tetrahydrodipicolinate:NAD+ 4-oxidoreductase, EC 1.17.1.8
   H2O + NAD + tetrahydrodipicolinate <-> NADH + H+ + (2S,4S)-4-Hydroxy-2,3,4,5-tetrahydrodipicolinate  (cytosol)
   Genes: bin19.fa_assembly.RAST.CDS.1293_mRNA and bin19.fa_assembly.RAST.CDS.1293

12. Acetyl-CoA:L-2,3,4,5-tetrahydrodipicolinate N2-acetyltransferase, EC 2.3.1.89
   H2O + Acetyl-CoA + tetrahydrodipicolinate -> CoA + L-2-Acetamido-6-oxopimelate  (cytosol)

13. L-aspartate-4-semialdehyde hydro-lyase [adding pyruvate and cyclizing; (2S,4S)-4-hydroxy-2,3,4,5-tetrahydrodipicolinate-forming], EC 4.3.3.7
   Pyruvate + L-Aspartate4-semialdehyde -> H2O + H+ + (2S,4S)-4-Hydroxy-2,3,4,5-tetrahydrodipicolinate  (cytosol)
   Genes: bin19.fa_assembly.RAST.CDS.1292_mRNA and bin19.fa_assembly.RAST.CDS.775 and bin19.fa_assembly.RAST.CDS.775_mRNA and bin19.fa_assembly.RAST.CDS.1292

14. rxn03012, EC 3.5.99.-
   L-2-Amino-6-oxopimelate -> H2O + H+ + tetrahydrodipicolinate  (cytosol)

Genes: bin19.fa_assembly.RAST.CDS.1650, bin19.fa_assembly.RAST.CDS.920, bin19.fa_assembly.RAST.CDS.154, bin19.fa_assembly.RAST.CDS.1509_mRNA, bin19.fa_assembly.RAST.CDS.1509, bin19.fa_assembly.RAST.CDS.1650_mRNA, bin19.fa_assembly.RAST.CDS.154_mRNA, bin19.fa_assembly.RAST.CDS.920_mRNA, bin19.fa_assembly.RAST.CDS.2949, bin19.fa_assembly.RAST.CDS.2949_mRNA, bin19.fa_assembly.RAST.CDS.574, bin19.fa_assembly.RAST.CDS.574_mRNA, bin19.fa_assembly.RAST.CDS.155_mRNA, bin19.fa_assembly.RAST.CDS.155, bin19.fa_assembly.RAST.CDS.2081, bin19.fa_assembly.RAST.CDS.2081_mRNA, bin19.fa_assembly.RAST.CDS.2696_mRNA, bin19.fa_assembly.RAST.CDS.2696, bin19.fa_assembly.RAST.CDS.1293_mRNA, bin19.fa_assembly.RAST.CDS.1293, bin19.fa_assembly.RAST.CDS.2447_mRNA, bin19.fa_assembly.RAST.CDS.2447, bin19.fa_assembly.RAST.CDS.1292_mRNA, bin19.fa_assembly.RAST.CDS.775, bin19.fa_assembly.RAST.CDS.775_mRNA, bin19.fa_assembly.RAST.CDS.1292

Subsystem: Lysine biosynthesis